One subsystem of HepG2model_modified (SysBioChalmers/EnzymeConstrained_humanModels), a genome-scale metabolic model of an organism or community that the file does not name: 55 reactions and 7 genes.

1. Long-Chain-Fatty-Acid Coenzyme A Ligase, EC 6.2.1.3
   AMP + lauroyl-CoA + PPi <-> ATP + CoA + lauric acid  (endoplasmic reticulum)
   Genes: ACSL4 or ACSL3 or SLC27A2 or ACSL1 or ACSL6 or ACSL5

2. Long-Chain-Fatty-Acid Coenzyme A Ligase, EC 6.2.1.3
   AMP + PPi + tridecanoyl-CoA <-> ATP + CoA + tridecylic acid  (endoplasmic reticulum)
   Genes: ACSL4 or ACSL3 or SLC27A2 or ACSL1 or ACSL6 or ACSL5

3. Long-Chain-Fatty-Acid Coenzyme A Ligase, EC 6.2.1.3
   AMP + myristoyl-CoA + PPi <-> ATP + CoA + myristic acid  (endoplasmic reticulum)
   Genes: ACSL4 or ACSL3 or SLC27A2 or ACSL1 or ACSL6 or ACSL5

4. Long-Chain-Fatty-Acid Coenzyme A Ligase, EC 6.2.1.3
   5-tetradecenoyl-CoA + AMP + PPi <-> ATP + CoA + physeteric acid  (endoplasmic reticulum)
   Genes: ACSL4 or ACSL3 or SLC27A2 or ACSL1 or ACSL6 or ACSL5

5. Long-Chain-Fatty-Acid Coenzyme A Ligase, EC 6.2.1.3
   (9E)-tetradecenoic acid + ATP + CoA <-> (9E)-tetradecenoyl-CoA + AMP + PPi  (endoplasmic reticulum)
   Genes: ACSL4 or ACSL3 or SLC27A2 or ACSL1 or ACSL6 or ACSL5

6. Long-Chain-Fatty-Acid Coenzyme A Ligase, EC 6.2.1.3
   (7Z)-tetradecenoic acid + ATP + CoA <-> (7Z)-tetradecenoyl-CoA + AMP + PPi  (endoplasmic reticulum)
   Genes: ACSL4 or ACSL3 or SLC27A2 or ACSL1 or ACSL6 or ACSL5

7. Long-Chain-Fatty-Acid Coenzyme A Ligase, EC 6.2.1.3
   AMP + pentadecanoyl-CoA + PPi <-> ATP + CoA + pentadecylic acid  (endoplasmic reticulum)
   Genes: ACSL4 or ACSL3 or SLC27A2 or ACSL1 or ACSL6 or ACSL5

8. HMR_2949, EC 6.2.1.3
   AMP + palmitoyl-CoA + PPi <-> ATP + CoA + palmitate  (endoplasmic reticulum)
   Genes: ACSL4 or ACSL3 or SLC27A2 or ACSL1 or ACSL6 or ACSL5

9. Long-Chain-Fatty-Acid Coenzyme A Ligase, EC 6.2.1.3
   7-hexadecenoyl-CoA + AMP + PPi <-> 7-palmitoleic acid + ATP + CoA  (endoplasmic reticulum)
   Genes: ACSL4 or ACSL3 or SLC27A2 or ACSL1 or ACSL6 or ACSL5

10. HMR_2952, EC 6.2.1.3
   AMP + palmitoleoyl-CoA + PPi <-> ATP + CoA + palmitolate  (endoplasmic reticulum)
   Genes: ACSL4 or ACSL3 or SLC27A2 or ACSL1 or ACSL6 or ACSL5

11. Long-Chain-Fatty-Acid Coenzyme A Ligase, EC 6.2.1.3
   AMP + heptadecanoyl-CoA + PPi <-> ATP + CoA + margaric acid  (endoplasmic reticulum)
   Genes: ACSL4 or ACSL3 or SLC27A2 or ACSL1 or ACSL6 or ACSL5

12. Long-Chain-Fatty-Acid Coenzyme A Ligase, EC 6.2.1.3
   (10Z)-heptadecenoic acid + ATP + CoA <-> (10Z)-heptadecenoyl-CoA + AMP + PPi  (endoplasmic reticulum)
   Genes: ACSL4 or ACSL3 or SLC27A2 or ACSL1 or ACSL6 or ACSL5

13. Long-Chain-Fatty-Acid Coenzyme A Ligase, EC 6.2.1.3
   9-heptadecenoyl-CoA + AMP + PPi <-> 9-heptadecylenic acid + ATP + CoA  (endoplasmic reticulum)
   Genes: ACSL4 or ACSL3 or SLC27A2 or ACSL1 or ACSL6 or ACSL5

14. Long-Chain-Fatty-Acid Coenzyme A Ligase, EC 6.2.1.3
   AMP + PPi + stearoyl-CoA <-> ATP + CoA + stearate  (endoplasmic reticulum)
   Genes: ACSL4 or ACOT2 or ACSL3 or SLC27A2 or ACSL1 or ACSL6 or ACSL5

15. HMR_2959, EC 6.2.1.3
   ATP + CoA + oleate -> AMP + oleoyl-CoA + PPi  (endoplasmic reticulum)
   Genes: ACSL4 or ACSL3 or SLC27A2 or ACSL1 or ACSL6 or ACSL5

16. Long-Chain-Fatty-Acid Coenzyme A Ligase, EC 6.2.1.3
   (9E)-octadecenoyl-CoA + AMP + PPi <-> ATP + CoA + elaidate  (endoplasmic reticulum)
   Genes: ACSL4 or ACSL3 or SLC27A2 or ACSL1 or ACSL6 or ACSL5

17. Long-Chain-Fatty-Acid Coenzyme A Ligase, EC 6.2.1.3
   (13Z)-octadecenoic acid + ATP + CoA <-> (13Z)-octadecenoyl-CoA + AMP + PPi  (endoplasmic reticulum)
   Genes: ACSL4 or ACSL3 or SLC27A2 or ACSL1 or ACSL6 or ACSL5

18. Long-Chain-Fatty-Acid Coenzyme A Ligase, EC 6.2.1.3
   AMP + cis-vaccenoyl-CoA + PPi <-> ATP + cis-vaccenic acid + CoA  (endoplasmic reticulum)
   Genes: ACSL4 or ACSL3 or SLC27A2 or ACSL1 or ACSL6 or ACSL5

19. Long-Chain-Fatty-Acid Coenzyme A Ligase, EC 6.2.1.3
   (6Z,9Z)-octadecadienoic acid + ATP + CoA <-> (6Z,9Z)-octadecadienoyl-CoA + AMP + PPi  (endoplasmic reticulum)
   Genes: ACSL4 or ACSL3 or SLC27A2 or ACSL1 or ACSL6 or ACSL5

20. Long-Chain-Fatty-Acid Coenzyme A Ligase, EC 6.2.1.3
   AMP + nonadecanoyl-CoA + PPi <-> ATP + CoA + nonadecylic acid  (endoplasmic reticulum)
   Genes: ACSL4 or ACSL3 or SLC27A2 or ACSL1 or ACSL6 or ACSL5

21. Long-Chain-Fatty-Acid Coenzyme A Ligase, EC 6.2.1.3
   AMP + eicosanoyl-CoA + PPi <-> ATP + CoA + eicosanoate  (endoplasmic reticulum)
   Genes: ACSL4 or ACSL3 or SLC27A2 or ACSL1 or ACSL6 or ACSL5

22. Long-Chain-Fatty-Acid Coenzyme A Ligase, EC 6.2.1.3
   (11Z)-eicosenoyl-CoA + AMP + PPi <-> ATP + cis-gondoic acid + CoA  (endoplasmic reticulum)
   Genes: ACSL4 or ACSL3 or SLC27A2 or ACSL1 or ACSL6 or ACSL5

23. Long-Chain-Fatty-Acid Coenzyme A Ligase, EC 6.2.1.3
   (13Z)-eicosenoic acid + ATP + CoA <-> (13Z)-eicosenoyl-CoA + AMP + PPi  (endoplasmic reticulum)
   Genes: ACSL4 or ACSL3 or SLC27A2 or ACSL1 or ACSL6 or ACSL5

24. Long-Chain-Fatty-Acid Coenzyme A Ligase, EC 6.2.1.3
   9-eicosenoic acid + ATP + CoA <-> 9-eicosenoyl-CoA + AMP + PPi  (endoplasmic reticulum)
   Genes: ACSL4 or ACSL3 or SLC27A2 or ACSL1 or ACSL6 or ACSL5

25. Long-Chain-Fatty-Acid Coenzyme A Ligase, EC 6.2.1.3
   (8Z,11Z)-eicosadienoyl-CoA + AMP + PPi <-> 8,11-eicosadienoic acid + ATP + CoA  (endoplasmic reticulum)
   Genes: ACSL4 or ACSL3 or SLC27A2 or ACSL1 or ACSL6 or ACSL5

26. Long-Chain-Fatty-Acid Coenzyme A Ligase, EC 6.2.1.3
   (5Z,8Z,11Z)-eicosatrienoyl-CoA + AMP + PPi <-> ATP + CoA + mead acid  (endoplasmic reticulum)
   Genes: ACSL4 or ACSL3 or SLC27A2 or ACSL1 or ACSL6 or ACSL5

27. Long-Chain-Fatty-Acid Coenzyme A Ligase, EC 6.2.1.3
   AMP + heneicosanoyl-CoA + PPi <-> ATP + CoA + henicosanoic acid  (endoplasmic reticulum)
   Genes: ACSL4 or ACSL3 or SLC27A2 or ACSL1 or ACSL6 or ACSL5

28. Long-Chain-Fatty-Acid Coenzyme A Ligase, EC 6.2.1.3
   AMP + docosanoyl-CoA + PPi <-> ATP + behenic acid + CoA  (endoplasmic reticulum)
   Genes: ACSL4 or ACSL3 or SLC27A2 or ACSL1 or ACSL6 or ACSL5

29. Long-Chain-Fatty-Acid Coenzyme A Ligase, EC 6.2.1.3
   (13Z)-docosenoyl-CoA + AMP + PPi <-> ATP + cis-erucic acid + CoA  (endoplasmic reticulum)
   Genes: ACSL4 or ACSL3 or SLC27A2 or ACSL1 or ACSL6 or ACSL5

30. Long-Chain-Fatty-Acid Coenzyme A Ligase, EC 6.2.1.3
   (11Z)-docosenoyl-CoA + AMP + PPi <-> ATP + cis-cetoleic acid + CoA  (endoplasmic reticulum)
   Genes: ACSL4 or ACSL3 or SLC27A2 or ACSL1 or ACSL6 or ACSL5

31. Long-Chain-Fatty-Acid Coenzyme A Ligase, EC 6.2.1.3
   AMP + PPi + tricosanoyl-CoA <-> ATP + CoA + tricosanoic acid  (endoplasmic reticulum)
   Genes: ACSL4 or ACSL3 or SLC27A2 or ACSL1 or ACSL6 or ACSL5

32. Long-Chain-Fatty-Acid Coenzyme A Ligase, EC 6.2.1.3
   AMP + PPi + tetracosanoyl-CoA <-> ATP + CoA + lignocerate  (endoplasmic reticulum)
   Genes: ACSL4 or ACSL3 or SLC27A2 or ACSL1 or ACSL6 or ACSL5

33. Long-Chain-Fatty-Acid Coenzyme A Ligase, EC 6.2.1.3
   (15Z)-tetracosenoyl-CoA + AMP + PPi <-> ATP + CoA + nervonic acid  (endoplasmic reticulum)
   Genes: ACSL4 or ACSL3 or SLC27A2 or ACSL1 or ACSL6 or ACSL5

34. Long-Chain-Fatty-Acid Coenzyme A Ligase, EC 6.2.1.3
   AMP + hexacosanoyl-CoA + PPi <-> ATP + cerotic acid + CoA  (endoplasmic reticulum)
   Genes: ACSL4 or ACSL3 or SLC27A2 or ACSL1 or ACSL6 or ACSL5

35. Long-Chain-Fatty-Acid Coenzyme A Ligase, EC 6.2.1.3
   AMP + hexacosenoyl-CoA + PPi <-> ATP + CoA + ximenic acid  (endoplasmic reticulum)
   Genes: ACSL4 or ACSL3 or SLC27A2 or ACSL1 or ACSL6 or ACSL5

36. HMR_2981, EC 6.2.1.3
   AMP + linolenoyl-CoA + PPi <-> ATP + CoA + linolenate  (endoplasmic reticulum)
   Genes: ACSL4 or ACSL3 or SLC27A2 or ACSL1 or ACSL6 or ACSL5

37. Long-Chain-Fatty-Acid Coenzyme A Ligase, EC 6.2.1.3
   (6Z,9Z,12Z,15Z)-octadecatetraenoyl-CoA + AMP + PPi <-> ATP + CoA + stearidonic acid  (endoplasmic reticulum)
   Genes: ACSL4 or ACSL3 or SLC27A2 or ACSL1 or ACSL6 or ACSL5

38. Long-Chain-Fatty-Acid Coenzyme A Ligase, EC 6.2.1.3
   (8Z,11Z,14Z,17Z)-eicosatetraenoyl-CoA + AMP + PPi <-> ATP + CoA + omega-3-arachidonic acid  (endoplasmic reticulum)
   Genes: ACSL4 or ACSL3 or SLC27A2 or ACSL1 or ACSL6 or ACSL5

39. HMR_2984, EC 6.2.1.3
   (5Z,8Z,11Z,14Z,17Z)-eicosapentaenoyl-CoA + AMP + PPi <-> ATP + CoA + EPA  (endoplasmic reticulum)
   Genes: ACSL4 or ACSL3 or SLC27A2 or ACSL1 or ACSL6 or ACSL5

40. Long-Chain-Fatty-Acid Coenzyme A Ligase, EC 6.2.1.3
   (7Z,10Z,13Z,16Z,19Z)-docosapentaenoyl-CoA + AMP + PPi <-> ATP + CoA + DPA  (endoplasmic reticulum)
   Genes: ACSL4 or ACSL3 or SLC27A2 or ACSL1 or ACSL6 or ACSL5

41. Long-Chain-Fatty-Acid Coenzyme A Ligase, EC 6.2.1.3
   (9Z,12Z,15Z,18Z,21Z)-TPA + ATP + CoA <-> (9Z,12Z,15Z,18Z,21Z)-tetracosapentaenoyl-CoA + AMP + PPi  (endoplasmic reticulum)
   Genes: ACSL4 or ACSL3 or SLC27A2 or ACSL1 or ACSL6 or ACSL5

42. HMR_2987, EC 6.2.1.3
   (6Z,9Z,12Z,15Z,18Z,21Z)-THA + ATP + CoA <-> (6Z,9Z,12Z,15Z,18Z,21Z)-tetracosahexaenoyl-CoA + AMP + PPi  (endoplasmic reticulum)
   Genes: ACSL4 or ACSL3 or SLC27A2 or ACSL1 or ACSL6 or ACSL5

43. Long-Chain-Fatty-Acid Coenzyme A Ligase, EC 6.2.1.3
   (4Z,7Z,10Z,13Z,16Z,19Z)-docosahexaenoyl-CoA + AMP + PPi <-> ATP + CoA + DHA  (endoplasmic reticulum)
   Genes: ACSL4 or ACSL3 or SLC27A2 or ACSL1 or ACSL6 or ACSL5

44. Long-Chain-Fatty-Acid Coenzyme A Ligase, EC 6.2.1.3
   (11Z,14Z,17Z)-eicosatrienoic acid + ATP + CoA <-> (11Z,14Z,17Z)-eicosatrienoyl-CoA + AMP + PPi  (endoplasmic reticulum)
   Genes: ACSL4 or ACSL3 or SLC27A2 or ACSL1 or ACSL6 or ACSL5

45. Long-Chain-Fatty-Acid Coenzyme A Ligase, EC 6.2.1.3
   13,16,19-docosatrienoic acid + ATP + CoA <-> 13,16,19-docosatrienoyl-CoA + AMP + PPi  (endoplasmic reticulum)
   Genes: ACSL4 or ACSL3 or SLC27A2 or ACSL1 or ACSL6 or ACSL5

46. HMR_2991, EC 6.2.1.3
   AMP + linoleoyl-CoA + PPi <-> ATP + CoA + linoleate  (endoplasmic reticulum)
   Genes: ACSL4 or ACSL3 or SLC27A2 or ACSL1 or ACSL6 or ACSL5

47. HMR_2992, EC 6.2.1.3
   AMP + gamma-linolenoyl-CoA + PPi <-> ATP + CoA + gamma-linolenate  (endoplasmic reticulum)
   Genes: ACSL4 or ACSL3 or SLC27A2 or ACSL1 or ACSL6 or ACSL5

48. Long-Chain-Fatty-Acid Coenzyme A Ligase, EC 6.2.1.3
   AMP + dihomo-gamma-linolenoyl-CoA + PPi <-> ATP + CoA + dihomo-gamma-linolenate  (endoplasmic reticulum)
   Genes: ACSL4 or ACSL3 or SLC27A2 or ACSL1 or ACSL6 or ACSL5

49. HMR_2996, EC 6.2.1.3
   AMP + arachidonyl-CoA + PPi <-> arachidonate + ATP + CoA  (endoplasmic reticulum)
   Genes: ACSL4 or ACSL3 or SLC27A2 or ACSL1 or ACSL6 or ACSL5

50. Long-Chain-Fatty-Acid Coenzyme A Ligase, EC 6.2.1.3
   (7Z,10Z,13Z,16Z)-docosatetraenoyl-CoA + AMP + PPi <-> adrenic acid + ATP + CoA  (endoplasmic reticulum)
   Genes: ACSL4 or ACSL3 or SLC27A2 or ACSL1 or ACSL6 or ACSL5

51. Long-Chain-Fatty-Acid Coenzyme A Ligase, EC 6.2.1.3
   (9Z,12Z,15Z,18Z)-TTA + ATP + CoA <-> (9Z,12Z,15Z,18Z)-tetracosatetraenoyl-CoA + AMP + PPi  (endoplasmic reticulum)
   Genes: ACSL4 or ACSL3 or SLC27A2 or ACSL1 or ACSL6 or ACSL5

52. HMR_3000, EC 6.2.1.3
   (6Z,9Z,12Z,15Z,18Z)-TPA + ATP + CoA <-> (6Z,9Z,12Z,15Z,18Z)-tetracosapentaenoyl-CoA + AMP + PPi  (endoplasmic reticulum)
   Genes: ACSL4 or ACSL3 or SLC27A2 or ACSL1 or ACSL6 or ACSL5

53. Long-Chain-Fatty-Acid Coenzyme A Ligase, EC 6.2.1.3
   (4Z,7Z,10Z,13Z,16Z)-DPA + ATP + CoA <-> (4Z,7Z,10Z,13Z,16Z)-docosapentaenoyl-CoA + AMP + PPi  (endoplasmic reticulum)
   Genes: ACSL4 or ACSL3 or SLC27A2 or ACSL1 or ACSL6 or ACSL5

54. Long-Chain-Fatty-Acid Coenzyme A Ligase, EC 6.2.1.3
   (11Z,14Z)-eicosadienoic acid + ATP + CoA <-> (11Z,14Z)-eicosadienoyl-CoA + AMP + PPi  (endoplasmic reticulum)
   Genes: ACSL4 or ACSL3 or SLC27A2 or ACSL1 or ACSL6 or ACSL5

55. Long-Chain-Fatty-Acid Coenzyme A Ligase, EC 6.2.1.3
   (13Z,16Z)-docosadienoic acid + ATP + CoA <-> (13Z,16Z)-docosadienoyl-CoA + AMP + PPi  (endoplasmic reticulum)
   Genes: ACSL4 or ACSL3 or SLC27A2 or ACSL1 or ACSL6 or ACSL5

Subsystem: Fatty acid activation (endoplasmic reticular)